Exchange and demand reactions in Sulfurospirillum cavolei
Subsystem of KBase model GCF_001548055.1, a genome-scale metabolic model of Sulfurospirillum cavolei. It holds 71 reactions.

Boundary reactions, extracellular space, leaves the system: Arsenate; Gly-Gln; CO2; Succinate; Fumarate; Gly-Tyr; Gly-Phe; Menaquinone 8; ala-L-asp-L; Gly-Cys; Gly-Leu; ala-L-glu-L; L-Lysine; L-Aspartate; D-Methionine; L-Isoleucine; Hg2+; gly-glu-L; met-L-ala-L; L-Phenylalanine; L-Lactate; 2-Oxoglutarate; 2-Demethylmenaquinol 8; L-methionine R-oxide; HYXN; L-Tyrosine; Ala-His; Uracil; L-Tryptophan; Gly-Met; L-Leucine; Cys-Gly; ala-L-Thr-L; Menaquinol 8; L-Malate; Ala-Gln; L-Valine; Cd2+; Arsenite; gly-pro-L; L-alanylglycine; Ala-Leu; gly-asn-L; L-Methionine S-oxide; L-Glutamate; gly-asp-L; PPi; Pb; L-Methionine; L-Proline; 2-Demethylmenaquinone 8.
Boundary reactions, extracellular space, both ways: Fe2+; Co2+; Zn2+; Mg; Cl-; Mn2+; fe3; D-Glucose; NH3; Na+; Phosphate; Ca2+; K+; O2; H+; H2O; Cu2+; Sulfate.
Boundary reactions, cytosol, leaves the system: S-Adenosyl-4-methylthio-2-oxobutanoate; Biomass.